Cysteine and methionine metabolism in an organism or community that the file does not name
Subsystem of sbicolor_plastidial_model_noOrganellar_duplicated (samseaver/omic_amn_mm), a genome-scale metabolic model of an organism or community that the file does not name. It holds 7 reactions and 5 genes.
The model file names no subsystems; reactions are grouped by the subsystem or pathway that their identifiers have in BiGG, VMH, KEGG or MetaCyc, so a group may be only a fragment of its pathway.

- methylthioribulose-1-phosphate -> 2,3-diketo5-methylthio-1-phosphopentane + H2O in the d0. S-Methyl-5-thio-D-ribulose-1-phosphate hydro-lyase (EC 4.2.1.109), encoded by Sobic.005G110541 or Sobic.003G108800.
- (2R)-2-azaniumyl-4-{[(2R)-2-azaniumyl-2-carboxylatoethyl]sulfanyl}butanoate + H2O -> NH3 + Pyruvate + Homocysteine in the d0. Beta-cystathionase (EC 4.4.1.8), encoded by Sobic.010G059200.
- Homocysteine + 5-Methyltetrahydrofolate -> L-Methionine + Tetrahydrofolate in the d0. 5-Methyltetrahydrofolate:L-homocysteine S-methyltransferase (EC 2.1.1.13), encoded by Sobic.001G148900 or Sobic.008G178800.
- L-Methionine + Tetrahydrofolate -> Homocysteine + 5-Methyltetrahydrofolate in the d0. 5-Methyltetrahydrofolate:L-homocysteine S-methyltransferase (EC 2.1.1.13), no gene assigned.
- H2O + 2-Hydroxy-3-keto-5-methylthiopentenyl-1-phosphate -> 1,2-dihydroxy-3-keto-5-methylthiopentene + Phosphate in the d0. 2-hydroxy-3-keto-5-methylthiopentenyl-1-phosphate phophatase (EC 3.1.3.77, 3.1.3.87), encoded by Sobic.005G110541 or Sobic.003G108800.
- 1,2-dihydroxy-3-keto-5-methylthiopentene + Phosphate -> H2O + 2-Hydroxy-3-keto-5-methylthiopentenyl-1-phosphate in the d0. 2-hydroxy-3-keto-5-methylthiopentenyl-1-phosphate phophatase (EC 3.1.3.77, 3.1.3.87), no gene assigned.
- 2-Hydroxy-3-keto-5-methylthiopentenyl-1-phosphate -> 2,3-diketo5-methylthio-1-phosphopentane in the d0. 2,3-diketo-5-methylthiopentyl-1-phosphate enolase (EC 3.1.3.77, 5.3.2.5), no gene assigned.

Genes: Sobic.001G148900, Sobic.008G178800, Sobic.005G110541, Sobic.003G108800, Sobic.010G059200